Pseudomonas_aeruginosa_PAO1_SEED_model (yw595/SEED): Pyrimidine metabolism
Organism: Pseudomonas aeruginosa PAO1
34 reactions and 23 genes.
The model file names no subsystems; reactions are grouped by the subsystem or pathway that their identifiers have in BiGG, VMH, KEGG or MetaCyc, so a group may be only a fragment of its pathway.

reaction | equation | compartment | EC | gene rule | PMID
ATP:CMP phosphotransferase | ATP + CMP <=> ADP + CDP | cytosol | 2.7.4.14, 2.7.4.25 | cmk | -
ATP:nucleoside-diphosphate phosphatransferase | ATP + CDP <=> ADP + CTP | cytosol | 2.7.4.6 | ndk | -
Ribonucleotide reductase: CTP | CTP + trdrd => H2O + dCTP + trdox | cytosol | 1.17.4.2 | nrdD | -
dCTP aminohydrolase | H2O + H+ + dCTP => NH3 + dUTP | cytosol | 3.5.4.13 | PA3480 | -
dUTP nucleotidohydrolase | H2O + dUTP => PPi + dUMP | cytosol | 3.6.1.23 | dut | -
5'-nucleotidase (dUMP) | H2O + dUMP => Phosphate + H+ + Deoxyuridine | cytosol | 3.1.3.5 | surE | -
5,10-Methylenetetrahydrofolate:dUMP C-methyltransferase | 5-10-Methylenetetrahydrofolate + dUMP => dTMP + Dihydrofolate | cytosol | 2.1.1.45 | thyA | -
ATP:dTMP phosphotransferase | ATP + dTMP <=> ADP + dTDP | cytosol | 2.7.4.9 | tmk | -
ATP:nucleoside-diphosphate phosphatransferase | ATP + dTDP <=> ADP + TTP | cytosol | 2.7.4.6 | ndk | -
dTTP nucleotidohydrolase | H2O + TTP => Phosphate + H+ + dTDP | cytosol | 3.6.1.5 | hisE | -
Thymidylate 5'-phosphohydrolase | H2O + dTMP => Phosphate + H+ + Thymidine | cytosol | 3.1.3.5 | surE | -
ATP:dTMP phosphotransferase | ATP + dUMP <=> ADP + dUDP | cytosol | 2.7.4.4 | pyrH | -
ATP:nucleoside-diphosphate phosphatransferase | ATP + dUDP <=> ADP + dUTP | cytosol | 2.7.4.6 | ndk | -
ATP:nucleoside-diphosphate phosphatransferase | ATP + dCDP <=> ADP + dCTP | cytosol | 2.7.4.6 | ndk | -
TRDR | NADPH + H+ + trdox <=> NADP + trdrd | cytosol | 1.8.1.9 | PA0849,PA2616 | -
2'-Deoxycytidine diphosphate:oxidized-thioredoxin 2'-oxidoreductase | CDP + trdrd => H2O + dCDP + trdox | cytosol | 1.17.4.1 | PA1156,PA1155 | -
ATP:CMP phosphotransferase | ATP + dCMP <=> ADP + dCDP | cytosol | 2.7.4.14, 2.7.4.25 | cmk | -
2'-Deoxyuridine 5'-diphosphate:oxidized-thioredoxin | UDP + trdrd => H2O + dUDP + trdox | cytosol | 1.17.4.1 | PA1155,PA1156 | -
Ribonucleotide reductase: UTP | UTP + trdrd => H2O + dUTP + trdox | cytosol | 1.17.4.2 | nrdD | -
Cytosine aminohydrolase | H2O + H+ + Cytosine => NH3 + Uracil | cytosol | 3.5.4.1 | codA | -
UMP:pyrophosphate phosphoribosyltransferase | Uracil + PRPP => PPi + UMP | cytosol | 2.4.2.9 | PA0403,PA4646 | -
Uridine 5'-monophosphate phosphohydrolase | H2O + UMP => Phosphate + H+ + Uridine | cytosol | 3.1.3.5 | surE | -
ATP:nucleoside-phosphate phosphotransferase | ATP + UMP <=> ADP + UDP | cytosol | 2.7.4.4 | pyrH | -
Uracil hydro-lyase (adding D-ribose 5-phosphate) | Uracil + ribose-5-phosphate <=> H2O + Pseudouridine 5'-phosphate | cytosol | 4.2.1.70 | PA2975,PA4742,PA4544,PA3114,PA3246 | -
Carbon-dioxide:L-glutamine amido-ligase (ADP-forming, | H2O + 2 ATP + L-Glutamine + H2CO3 => 2 ADP + Phosphate + L-Glutamate + H+ + Carbamoylphosphate | cytosol | 6.3.5.5 | PA4758,PA4756 | -
Carbamoyl-phosphate:L-aspartate carbamoyltransferase | L-Aspartate + Carbamoylphosphate => Phosphate + 2 H+ + N-Carbamoyl-L-aspartate | cytosol | 2.1.3.2 | pyrB | -
(S)-Dihydroorotate amidohydrolase | H2O + S-Dihydroorotate <=> H+ + N-Carbamoyl-L-aspartate | cytosol | 3.5.2.3 | pyrC | -
5,6-Dihydrouracil amidohydrolase | H2O + Hydrouracil => H+ + 3-Ureidopropanoate | cytosol | 3.5.2.2 | dht | -
ATP:nucleoside-diphosphate phosphatransferase | ATP + UDP <=> ADP + UTP | cytosol | 2.7.4.6 | ndk | -
UTP:ammonia ligase(ADP-forming) | H2O + ATP + L-Glutamine + UTP => ADP + Phosphate + L-Glutamate + CTP + 2 H+ | cytosol | 6.3.4.2 | pyrG | -
2'-Deoxycytidine 5'-monophosphate phosphohydrolase | H2O + dCMP => Phosphate + H+ + Deoxycytidine | cytosol | 3.1.3.5 | surE | -
Cytidine-5'-monophosphate phosphohydrolase | H2O + CMP => Phosphate + H+ + Cytidine | cytosol | 3.1.3.5 | surE | -
Orotidine-5'-phosphate:pyrophosphate phosphoribosyltransferase | PRPP + Orotate => PPi + Orotidylic acid | cytosol | 2.4.2.10 | pyrE | -
Orotidine-5'-phosphate carboxy-lyase | H+ + Orotidylic acid => CO2 + UMP | cytosol | 4.1.1.23 | pyrF | -

Genes: PA3480, cmk, pyrG, codA, PA4758,PA4756, pyrB, pyrC, dht, tmk, dut, ndk, surE, pyrF, pyrE, PA1156,PA1155, PA1155,PA1156, nrdD, hisE, thyA, PA0849,PA2616, pyrH, PA0403,PA4646, PA2975,PA4742,PA4544,PA3114,PA3246